One subsystem of filtered-Reactions.tbl (DriesClose/Validation-PaRMMoSaHN), a genome-scale metabolic model of an organism or community that the file does not name: 5 reactions and 7 genes.

- H2O + 2 ATP + L-Glutamine + H2CO3 → 2 H+ + 2 ADP + Phosphate + L-Glutamate + Carbamoylphosphate in the cytosol. hydrogen-carbonate:L-glutamine amido-ligase (ADP-forming, carbamate-phosphorylating) (EC 6.3.5.5, 2.7.2.9), encoded by OCPOBL_02035 and (OCPOBL_02040 or OCPOBL_04465 or OCPOBL_14605).
- Carbamoylphosphate + L-Aspartate ⇌ H+ + Phosphate + N-Carbamoyl-L-aspartate in the cytosol. Carbamoyl-phosphate:L-aspartate carbamoyltransferase (EC 2.1.3.2), encoded by OCPOBL_04915.
- H2O + S-Dihydroorotate ⇌ H+ + N-Carbamoyl-L-aspartate in the cytosol. (S)-Dihydroorotate amidohydrolase (EC 3.5.2.3), encoded by OCPOBL_12125.
- H+ + Orotidylic acid → CO2 + UMP in the cytosol. orotidine-5'-phosphate carboxy-lyase (UMP-forming) (EC 4.1.1.23), encoded by OCPOBL_12120.
- NH3 + 2 ATP + H2CO3 → 2 H+ + 2 ADP + Phosphate + Carbamoylphosphate in the cytosol. rxn07456 (EC 6.3.5.5, 2.7.2.9), encoded by OCPOBL_02035 and (OCPOBL_02040 or OCPOBL_04465 or OCPOBL_14605).

Genes: OCPOBL_02035, OCPOBL_02040, OCPOBL_04465, OCPOBL_14605, OCPOBL_12120, OCPOBL_04915, OCPOBL_12125

Subsystem: UMP biosynthesis I